Glycerophospholipid metabolism in Xylanibacter rarus
Subsystem of 1676614.3 (emmamglass/ProbioticsAndWomensHealth), a genome-scale metabolic model of Xylanibacter rarus. It holds 15 reactions and 14 genes.
The model file names no subsystems; reactions are grouped by the subsystem or pathway that their identifiers have in BiGG, VMH, KEGG or MetaCyc, so a group may be only a fragment of its pathway.
Gene identifiers with a prefix, such as pit:PIN17_A0288, appear to be sequence matches in KEGG and can belong to other species.

1. Phosphatidylglycerophosphate phosphohydrolase (rxn06080_c), EC 3.1.3.27
   Phosphatidylglycerophosphate + H2O <-> Phosphatidylglycerol + Phosphate  (cytosol)
   Genes: pit:PIN17_A0288 or pru:PRU_2542

2. cardiolipin synthase (rxn07267_c), EC 2.7.8.-
   2 Phosphatidylglycerol <-> Glycerol + Cardiolipin  (cytosol)
   Genes: peo:AS203_09770 or peo:AS203_00890 or xph:XppCFBP6546_13635

3. L-2-Lysophosphatidylethanolamine aldehydohydrolase (rxn02450_c), EC 3.1.1.5
   L-1-Lysophosphatidylethanolamine + H2O <-> Carboxylic acid + Glycerophosphoethanolamine + H+  (cytosol)
   Genes: dal:Dalk_2094

4. 1-Acyl-sn-glycero-3-phosphoethanolamine aldehydohydrolase (rxn06375_c), EC 3.1.1.5
   L-2-Lysophosphatidylethanolamine + H2O <-> Carboxylic acid + H+ + Glycerophosphoethanolamine  (cytosol)
   Genes: dal:Dalk_2094

5. 2-Lysophosphatidylcholine Acylhydrolase (rxn15666_c), EC 3.1.1.5
   2-Lysolecithin + H2O <-> Carboxylic acid + H+ + Glycerophosphocholine  (cytosol)
   Genes: dal:Dalk_2094

6. 2-Acyl-sn-glycero-3-phosphocholine acylhydrolase (rxn15365_c), EC 3.1.1.5
   3-Lysolecithin + H2O <-> Glycerophosphocholine + Fatty acid + H+  (cytosol)
   Genes: dal:Dalk_2094

7. Sn-Glycero-3-Phosphocholine Glycerophosphohydrolase (rxn33398_c), EC 3.1.4.2, 3.1.4.46
   H2O + Glycerophosphocholine -> Choline + H+ + Glycerol-3-phosphate  (cytosol)
   Genes: bxy:BXY_39180 or bcf:bcf_13095 or plp:Ple7327_1998

8. 1.1.1.8-RXN (rxn37873_c), EC 1.1.1.94
   NAD + Glycerol-3-phosphate <-> NADH + H+ + Glycerone-phosphate  (cytosol)
   Genes: pru:PRU_1692

9. Glycerol-3-Phosphate Dehydrogenase (Nad(P)+)-(Nadp) (rxn31786_c), EC 1.1.1.94
   NADP + Glycerol-3-phosphate <-> NADPH + H+ + Glycerone-phosphate  (cytosol)
   Genes: pru:PRU_1692

10. CTP:sn-glycerol-3-phosphate cytidylyltransferase (rxn00621_c), EC 2.7.7.39
   CTP + Glycerol-3-phosphate <-> CDPglycerol + PPi  (cytosol)

11. Phosphatidylcholine phosphatidohydrolase (rxn05963_c), EC 3.1.4.4
   Lecithin + H2O <-> H+ + Choline + 1,2-diacyl-sn-glycerol 3-phosphate  (cytosol)
   Genes: fsi:Flexsi_0525

12. CTP:phosphatidate cytidyltransferase (rxn06043_c), EC 2.7.7.41
   CTP + 1,2-diacyl-sn-glycerol 3-phosphate <-> PPi + CDP-diacylglycerol  (cytosol)
   Genes: peo:AS203_01940

13. Phosphatidylethanolamine phosphatidohydrolase (rxn06086_c), EC 3.1.4.4
   H2O + Phosphatidylethanolamine <-> H+ + Aminoethanol + 1,2-diacyl-sn-glycerol 3-phosphate  (cytosol)
   Genes: fsi:Flexsi_0525

14. Glycerophosphodiester phosphodiesterase (Glycerophosphoethanolamine) (rxn29959_c), EC 3.1.4.2, 3.1.4.46
   H2O + Glycerophosphoethanolamine -> Glycerol-3-phosphate + Aminoethanol + H+  (cytosol)
   Genes: bxy:BXY_39180 or bcf:bcf_13095 or plp:Ple7327_1998

15. Phsophatidyl-L-serine carboxy-lyase (rxn06090_c), EC 4.1.1.65
   H+ + ps_BS <-> Phosphatidylethanolamine + CO2  (cytosol)
   Genes: lbi:LEPBI_I2554 or pdt:Prede_0383

Genes: pit:PIN17_A0288, pru:PRU_2542, dal:Dalk_2094, bxy:BXY_39180, bcf:bcf_13095, plp:Ple7327_1998, peo:AS203_09770, peo:AS203_00890, xph:XppCFBP6546_13635, lbi:LEPBI_I2554, pdt:Prede_0383, pru:PRU_1692, peo:AS203_01940, fsi:Flexsi_0525